One subsystem of Shewanella_baltica_S15_bc12_testmultiplegenomes (TheMEMOLab/SalmonMicrobialGenomeAtlas_SMGA), a genome-scale metabolic model of Shewanella baltica: 7 reactions and 6 genes.
The model file names no subsystems; reactions are grouped by the subsystem or pathway that their identifiers have in BiGG, VMH, KEGG or MetaCyc, so a group may be only a fragment of its pathway.

- ATP + D-Alanyl-D-alanine + UDP-N-acetylmuramoyl-L-alanyl-gamma-D-glutamyl-L-lysine -> H+ + ADP + Phosphate + UDP-N-acetylmuramoyl-L-alanyl-gamma-D-glutamyl-L-lysyl-D-alanyl-D-alanine in the cytosol. UDP N acetylmuramoyl L alanyl D glutamyl L lysine alanyl D alanine (EC 6.3.2.10), encoded by Shewanella_baltica_S15_bc12__testmultiplegenomes.RAST.CDS.4222.
- UDP-N-acetylmuramoyl-L-alanyl-gamma-D-glutamyl-L-lysyl-D-alanyl-D-alanine + Undecaprenyl phosphate <-> UMP + Undecaprenyl-diphospho-N-acetylmuramoyl-L-alanyl-gamma-D-glutamyl-L-lysyl-D-alanyl-D-alanine in the cytosol. UDPMurAcoyl L Ala D gamma Glu L Lys D Ala D Ala undecaprenyl phosphate phospho N acetylmuramoyl pentapeptide transferase (EC 2.7.8.13), encoded by Shewanella_baltica_S15_bc12__testmultiplegenomes.RAST.CDS.4221.
- UDP-N-acetyl-D-glucosamine + Undecaprenyl-diphospho-N-acetylmuramoyl-L-alanyl-gamma-D-glutamyl-L-lysyl-D-alanyl-D-alanine <-> UDP + Undecaprenyl-diphospho-N-acetylmuramoyl-(N-acetylglucosamine)-L-alanyl-gamma-D-glutamyl-L-lysyl-D-alanyl-D-alanine in the cytosol. UDP N acetyl D glucosamine N acetyl alpha D muramyloyl L Ala gamma D Glu L Lys D Ala D Ala diphosphoundecaprenol 4 beta N acetylglucosaminlytransferase (EC 2.4.1.227), encoded by Shewanella_baltica_S15_bc12__testmultiplegenomes.RAST.CDS.4218.
- ATP + Ammonium + Undecaprenyl-diphospho-N-acetylmuramoyl-(N-acetylglucosamine)-L-alanyl-gamma-D-glutamyl-L-lysyl-D-alanyl-D-alanine -> H+ + ADP + Phosphate + Undecaprenyl-diphospho-N-acetylmuramoyl-(N-acetylglucosamine)-L-alanyl-D-isoglutaminyl-L-lysyl-D-alanyl-D-alanine in the cytosol. Undecaprenyl diphospho N acetylmuramoyl N acetylglucosamine L alanyl gamma D glutamyl L lysyl D alanyl D alanine ammonia ligase ADP forming (EC 6.3.5.-), encoded by Shewanella_baltica_S15_bc12__testmultiplegenomes.RAST.CDS.2165 or Shewanella_baltica_S15_bc12__testmultiplegenomes.RAST.CDS.4346.
- UDP-N-acetylmuramoyl-L-alanyl-D-glutamyl-meso-2,6-diaminopimeloyl-D-alanyl-D-alanine + Undecaprenyl phosphate <-> UMP + Undecaprenyl-diphospho-N-acetylmuramoyl-L-alanyl-D-glutamyl-meso-2,6-diaminopimeloyl-D-alanyl-D-alanine in the cytosol. UDP N acetylmuramoyl L alanyl gamma D glutamyl meso 2 6 diaminopimeloyl D alanyl D alanine undecaprenyl phosphate phospho N acetylmuramoyl pentapeptide transferase (EC 2.7.8.13), encoded by Shewanella_baltica_S15_bc12__testmultiplegenomes.RAST.CDS.4221.
- UDP-N-acetyl-D-glucosamine + Undecaprenyl-diphospho-N-acetylmuramoyl-L-alanyl-D-glutamyl-meso-2,6-diaminopimeloyl-D-alanyl-D-alanine <-> UDP + Undecaprenyl-diphospho-N-acetylmuramoyl-(N-acetylglucosamine)-L-ala-D-glu-meso-2,6-diaminopimeloyl-D-ala-D-ala in the cytosol. UDP N acetyl D glucosamine undecaprenyl diphospho N acetylmuramoyl L alanyl gamma D glutamyl meso 2 6 diaminopimeloyl D alanyl D alanine 4 beta N acetylglucosaminlytransferase (EC 2.4.1.227), encoded by Shewanella_baltica_S15_bc12__testmultiplegenomes.RAST.CDS.4218.
- H2O + Undecaprenyl diphosphate -> 2 H+ + Phosphate + Undecaprenyl phosphate in the cytosol. undecaprenyl diphosphate phosphohydrolase (EC 3.6.1.27), encoded by Shewanella_baltica_S15_bc12__testmultiplegenomes.RAST.CDS.3302.

Subsystem: Peptidoglycan biosynthesis